One subsystem of KBase model GCF_001688625.2, a genome-scale metabolic model of Flavonifractor plautii: 9 reactions and 7 genes.
The model file names no subsystems; reactions are grouped by the subsystem or pathway that their identifiers have in BiGG, VMH, KEGG or MetaCyc, so a group may be only a fragment of its pathway.

- NADP + 5-Methyltetrahydrofolate <-> NADPH + H+ + 5-10-Methylenetetrahydrofolate in the cytosol. 5-methyltetrahydrofolate:NADP+ oxidoreductase (EC 1.5.1.20), encoded by A4U99_RS10600. KEGG R01224.
- NADP + 5-10-Methylenetetrahydrofolate <-> NADPH + 5-10-Methenyltetrahydrofolate in the cytosol. 5,10-methylenetetrahydrofolate:NADP+ oxidoreductase (EC 1.5.1.5), encoded by A4U99_RS10050. KEGG R01220.
- H2O + 5-10-Methenyltetrahydrofolate <-> H+ + 10-Formyltetrahydrofolate in the cytosol. 5,10-Methenyltetrahydrofolate 5-hydrolase(decyclizing) (EC 3.5.4.9), encoded by A4U99_RS10040 or A4U99_RS10050. KEGG R01655.
- ATP + Formate + Tetrahydrofolate <-> ADP + Phosphate + 10-Formyltetrahydrofolate in the cytosol. Formate:tetrahydrofolate ligase (ADP-forming) (EC 6.3.4.3), encoded by A4U99_RS10040. KEGG R00943.
- NH3 + 5-10-Methenyltetrahydrofolate -> 2 H+ + 5-Formiminotetrahydrofolate in the cytosol. 5-Formiminotetrahydrofolate ammonia-lyase (cyclizing) (EC 4.3.1.4), encoded by A4U99_RS10045. KEGG R02302.
- NAD + 5-Methyltetrahydrofolate <-> NADH + H+ + 5-10-Methylenetetrahydrofolate in the cytosol. 5-methyltetrahydrofolate:NAD+ oxidoreductase (EC 1.5.1.20), encoded by A4U99_RS10600. KEGG R07168.
- ATP + 5-Formyltetrahydrofolate -> ADP + Phosphate + 5-10-Methenyltetrahydrofolate in the cytosol. 5-Formyltetrahydrofolate cyclo-ligase (ADP-forming) (EC 6.3.3.2), encoded by A4U99_RS05825. KEGG R02301.
- NADP + Tetrahydrofolate <-> NADPH + H+ + Dihydrofolate in the cytosol. 5,6,7,8-Tetrahydrofolate:NADP+ oxidoreductase (EC 1.5.1.3), encoded by A4U99_RS12530 and A4U99_RS02195. KEGG R00939.
- NADP + Dihydrofolate <-> NADPH + H+ + Folate in the cytosol. Dihydrofolate:NADP+ oxidoreductase (EC 1.5.1.3), encoded by A4U99_RS12530 and A4U99_RS02195. KEGG R02236.

Subsystem: One carbon pool by folate